Path2Models BMID000000142658: Fatty acid elongation
Organism: Rhodanobacter sp. 2APBS1
20 reactions and 8 genes.
The model assigns no subsystems; reactions are grouped by the KEGG pathway of their KEGG reaction, so a group may be only a fragment of its pathway. Arrows are two-way because the pipeline did not curate directions.

1. butanoyl-CoA:acetyl-CoA C-butanoyltransferase (MNXR343_i), EC 2.3.1.155, 2.3.1.16, 2.3.1.9
   CoA + 3-oxohexanoyl-CoA <=> acetyl-CoA(4-) + butanoyl-CoA  (intracellular)
   Genes: R2APBS1_2563 or R2APBS1_3867

2. (S)-hydroxyhexanoyl-CoA:NAD+ oxidoreductase (MNXR2901_i), EC 1.1.1.211, 1.1.1.35
   H(+) + NADH(2-) + 3-oxohexanoyl-CoA <=> (S)-3-hydroxyhexanoyl-CoA + NAD(+)  (intracellular)
   Genes: R2APBS1_1779 or R2APBS1_2243

3. (S)-Hydroxyhexanoyl-CoA hydro-lyase (MNXR1866_i), EC 4.2.1.-, 4.2.1.17, 4.2.1.74
   H2O + trans-hex-2-enoyl-CoA <=> (S)-3-hydroxyhexanoyl-CoA  (intracellular)
   Genes: R2APBS1_2243

4. (S)-hydroxyoctanoyl-CoA:NAD+ oxidoreductase (MNXR2902_i), EC 1.1.1.211, 1.1.1.35
   H(+) + NADH(2-) + 3-oxooctanoyl-CoA <=> (S)-3-hydroxyoctanoyl-CoA + NAD(+)  (intracellular)
   Genes: R2APBS1_1779 or R2APBS1_2243

5. (S)-Hydroxyoctanoyl-CoA hydro-lyase (MNXR1867_i), EC 4.2.1.17, 4.2.1.74
   H2O + trans-oct-2-enoyl-CoA <=> (S)-3-hydroxyoctanoyl-CoA  (intracellular)
   Genes: R2APBS1_2243

6. (S)-hydroxydecanoyl-CoA:NAD+ oxidoreductase (MNXR2903_i), EC 1.1.1.211, 1.1.1.35
   H(+) + NADH(2-) + 3-oxodecanoyl-CoA <=> (S)-3-hydroxydecanoyl-CoA + NAD(+)  (intracellular)
   Genes: R2APBS1_1779 or R2APBS1_2243

7. (S)-Hydroxydecanoyl-CoA hydro-lyase (MNXR1868_i), EC 4.2.1.17, 4.2.1.74
   H2O + trans-dec-2-enoyl-CoA <=> (S)-3-hydroxydecanoyl-CoA  (intracellular)
   Genes: R2APBS1_2243

8. (S)-3-hydroxydodecanoyl-CoA:NAD+ oxidoreductase (MNXR2904_i), EC 1.1.1.211, 1.1.1.35
   H(+) + NADH(2-) + 3-oxolauroyl-CoA <=> (S)-3-hydroxylauroyl-CoA + NAD(+)  (intracellular)
   Genes: R2APBS1_1779 or R2APBS1_2243

9. (S)-3-Hydroxydodecanoyl-CoA hydro-lyase (MNXR1869_i), EC 4.2.1.17, 4.2.1.74
   H2O + trans-dodec-2-enoyl-CoA(4-) <=> (S)-3-hydroxylauroyl-CoA  (intracellular)
   Genes: R2APBS1_2243

10. (S)-3-Hydroxytetradecanoyl-CoA:NAD+ oxidoreductase (MNXR2905_i), EC 1.1.1.211, 1.1.1.35
   H(+) + NADH(2-) + 3-oxotetradecanoyl-CoA <=> (S)-3-hydroxytetradecanoyl-CoA + NAD(+)  (intracellular)
   Genes: R2APBS1_1779 or R2APBS1_2243

11. (S)-3-Hydroxytetradecanoyl-CoA hydro-lyase (MNXR1870_i), EC 4.2.1.17, 4.2.1.74
   H2O + trans-tetradec-2-enoyl-CoA <=> (S)-3-hydroxytetradecanoyl-CoA  (intracellular)
   Genes: R2APBS1_2243

12. (S)-3-Hydroxyhexadecanoyl-CoA:NAD+ oxidoreductase (MNXR2906_i), EC 1.1.1.211, 1.1.1.35
   H(+) + NADH(2-) + 3-oxopalmitoyl-CoA(4-) <=> NAD(+) + (S)-3-hydroxypalmitoyl-CoA  (intracellular)
   Genes: R2APBS1_1779 or R2APBS1_2243

13. (S)-3-Hydroxyhexadecanoyl-CoA hydro-lyase (MNXR1871_i), EC 4.2.1.17, 4.2.1.74
   H2O + (E)-hexadec-2-enoyl-CoA <=> (S)-3-hydroxypalmitoyl-CoA  (intracellular)
   Genes: R2APBS1_2243

14. hexadecanoyl-CoA:NADP+ trans-2-oxidoreductase (MNXR14765_i), EC 1.3.1.38, 1.3.1.8
   H(+) + (E)-hexadec-2-enoyl-CoA + NADPH <=> NADP(+) + palmitoyl-CoA  (intracellular)
   Genes: R2APBS1_0615

15. trans-Tetradec-2-enoyl-CoA reductase (MNXR15513_i), EC 1.3.1.38, 1.3.1.8
   H(+) + NADPH + trans-tetradec-2-enoyl-CoA <=> myristoyl-CoA(4-) + NADP(+)  (intracellular)
   Genes: R2APBS1_0615

16. trans-Dodec-2-enoyl-CoA reductase (MNXR15466_i), EC 1.3.1.38, 1.3.1.8
   H(+) + NADPH + trans-dodec-2-enoyl-CoA(4-) <=> lauroyl-CoA(4-) + NADP(+)  (intracellular)
   Genes: R2APBS1_0615

17. trans-Dec-2-enoyl-CoA reductase (MNXR15771_i), EC 1.3.1.38, 1.3.1.8
   H(+) + trans-dec-2-enoyl-CoA + NADPH <=> decanoyl-CoA + NADP(+)  (intracellular)
   Genes: R2APBS1_0615

18. trans-Oct-2-enoyl-CoA reductase (MNXR11079_i), EC 1.3.1.38, 1.3.1.8
   H(+) + NADPH + trans-oct-2-enoyl-CoA <=> octanoyl-CoA(4-) + NADP(+)  (intracellular)
   Genes: R2APBS1_0615

19. trans-Hex-2-enoyl-CoA reductase (MNXR11078_i), EC 1.3.1.38, 1.3.1.8
   H(+) + NADPH + trans-hex-2-enoyl-CoA <=> NADP(+) + hexanoyl-CoA  (intracellular)
   Genes: R2APBS1_0615

20. Palmitoyl-CoA hydrolase (MNXR1988_i), EC 3.1.2.2, 3.1.2.22
   H2O + palmitoyl-CoA <=> H(+) + palmitate + CoA  (intracellular)
   Genes: R2APBS1_2716 or R2APBS1_0880 or R2APBS1_1526